One subsystem of AGORA2 Turicibacter sanguinis PC909, a genome-scale metabolic model of Turicibacter sanguinis PC909, version 2.01: 9 reactions and 9 genes.

reaction | equation | compartment | EC | gene rule | PMID
5aizc decarboxylase | 5-amino-1-(5-phospho-D-ribosyl)imidazole-4-carboxylate + H+ -> 5-amino-1-(5-phospho-D-ribosyl)imidazole + CO2 | cytosol | 4.1.1.21 | (CUW_RS09010 and CUW_RS09005) or CUW_RS09010 or CUW_RS09005 | -
adenosine hydrolase | Adenosine + H2O -> Adenine + D-ribose | cytosol | 3.2.2.8 | CUW_RS06970 | -
Purine-Nucleoside Phosphorylase (Deoxyadenosine) | 2-deoxyadenosine + phosphate <-> 2-Deoxy-D-ribose 1-phosphate + Adenine | cytosol | 2.4.2.1 | CUW_RS06805 | -
Purine-Nucleoside Phosphorylase (Deoxyguanosine) | Deoxyguanosine + phosphate <-> 2-Deoxy-D-ribose 1-phosphate + Guanine | cytosol | 2.4.2.1, 2.4.2.4 | CUW_RS06805 | -
Purine-Nucleoside Phosphorylase (Deoxyinosine) | Deoxyinosine + phosphate <-> 2-Deoxy-D-ribose 1-phosphate + Hypoxanthine | cytosol | 2.4.2.1, 2.4.2.4 | CUW_RS06805 | -
Purine-Nucleoside Phosphorylase (Inosine) | Inosine + phosphate <-> Hypoxanthine + alpha-D-Ribose 1-phosphate | cytosol | 2.4.2.1, 2.4.2.15 | CUW_RS06805 | -
Purine-Nucleoside Phosphorylase (Guanosine) | Guanosine + phosphate <-> Guanine + alpha-D-Ribose 1-phosphate | cytosol | 2.4.2.1, 2.4.2.15 | CUW_RS06805 | -
5-Nucleotidase (IMP) | H2O + IMP -> Inosine + phosphate | cytosol | 3.1.3.5, 3.1.3.99 | CUW_RS03800 or CUW_RS05625 or CUW_RS05615 | -
Xanthine phosphoribosyltransferase, reversible | Diphosphate + Xanthosine 5-phosphate <-> 5-Phospho-alpha-D-ribose 1-diphosphate + Xanthine | cytosol | 2.4.2.22, 2.4.2.8 | CUW_RS08665 or CUW_RS03730 | -

Subsystem: Purine catabolism